glycolysis II (from fructose 6-phosphate) in an organism or community that the file does not name
Subsystem of GCA_001077535.2 (dienerlab/2026_strain_course), a genome-scale metabolic model of an organism or community that the file does not name. It holds 40 reactions and 13 genes.

1. 2-phospho-D-glycerate hydro-lyase (phosphoenolpyruvate-forming), EC 4.2.1.11
   2-Phospho-D-glycerate <-> H2O + Phosphoenolpyruvate  (cytosol)
   Genes: CP011968_1_3095

2. ATP:pyruvate 2-O-phosphotransferase, EC 2.7.1.40
   H+ + ADP + Phosphoenolpyruvate -> Pyruvate + ATP  (cytosol)
   Genes: CP011968_1_3312

3. ATP:pyruvate,water phosphotransferase, EC 2.7.9.2
   H2O + Pyruvate + ATP -> Phosphate + 3 H+ + AMP + Phosphoenolpyruvate  (cytosol)

4. GTP:pyruvate 2-O-phosphotransferase, EC 2.7.1.40
   H+ + Phosphoenolpyruvate + GDP -> Pyruvate + GTP  (cytosol)
   Genes: CP011968_1_3312

5. CTP:pyruvate 2-O-phosphotransferase, EC 2.7.1.40
   H+ + Phosphoenolpyruvate + CDP -> Pyruvate + CTP  (cytosol)
   Genes: CP011968_1_3312

6. CTP:D-fructose-6-phosphate 1-phosphotransferase, EC 2.7.1.11
   CTP + D-fructose-6-phosphate -> H+ + CDP + D-fructose-1,6-bisphosphate  (cytosol)
   Genes: CP011968_1_3313

7. D-Fructose-1,6-bisphosphate 1-phosphohydrolase, EC 3.1.3.11
   H2O + D-fructose-1,6-bisphosphate -> Phosphate + D-fructose-6-phosphate  (cytosol)
   Genes: CP011968_1_1138

8. ATP:D-fructose-6-phosphate 1-phosphotransferase, EC 2.7.1.11
   ATP + D-fructose-6-phosphate -> H+ + ADP + D-fructose-1,6-bisphosphate  (cytosol)
   Genes: CP011968_1_3313

9. D-fructose-1,6-bisphosphate D-glyceraldehyde-3-phosphate-lyase (glycerone-phosphate-forming), EC 4.1.2.13
   D-fructose-1,6-bisphosphate <-> Glycerone-phosphate + Glyceraldehyde3-phosphate  (cytosol)
   Genes: CP011968_1_2980 or CP011968_1_3052 or CP011968_1_3368 or CP011968_1_483

10. D-glyceraldehyde-3-phosphate aldose-ketose-isomerase, EC 5.3.1.1
   Glyceraldehyde3-phosphate <-> Glycerone-phosphate  (cytosol)
   Genes: CP011968_1_3097

11. Sedoheptulose 1,7-bisphosphate D-glyceraldehyde-3-phosphate-lyase, EC 4.1.2.13
   Sedoheptulose 1,7-bisphosphate <-> Glycerone-phosphate + D-Erythrose4-phosphate  (cytosol)
   Genes: CP011968_1_2980 or CP011968_1_3052 or CP011968_1_3368 or CP011968_1_483

12. D-Fructose 1-phosphate D-glyceraldehyde-3-phosphate-lyase, EC 4.1.2.13
   D-fructose-1-phosphate <-> Glycerone-phosphate + D-Glyceraldehyde  (cytosol)
   Genes: CP011968_1_2980 or CP011968_1_3052 or CP011968_1_3368 or CP011968_1_483

13. beta-D-fructose-1,6-bisphosphate D-glyceraldehyde-3-phosphate-lyase (glycerone-phosphate-forming), EC 4.1.2.13
   1,6-di-O-phosphonato-beta-D-fructofuranose <-> Glycerone-phosphate + Glyceraldehyde3-phosphate  (cytosol)
   Genes: CP011968_1_2980 or CP011968_1_3052 or CP011968_1_3368 or CP011968_1_483

14. D-Glyceraldehyde-3-phosphate:NAD+ oxidoreductase(phosphorylating), EC 1.2.1.12
   Phosphate + NAD + Glyceraldehyde3-phosphate <-> H+ + NADH + 1,3-Bisphospho-D-glycerate  (cytosol)
   Genes: CP011968_1_1719 or CP011968_1_3099

15. ATP:3-phospho-D-glycerate 1-phosphotransferase, EC 2.7.2.3
   ATP + 3-Phosphoglycerate <-> ADP + 1,3-Bisphospho-D-glycerate  (cytosol)
   Genes: CP011968_1_3098

16. 3-phospho-D-glycerate 1,2-phosphomutase, EC 5.4.2.11
   H+ + 1,3-Bisphospho-D-glycerate -> DPG  (cytosol)

17. 2,3-bisphospho-D-glycerate 2-phosphohydrolase, EC 5.4.2.11
   H2O + DPG -> Phosphate + 2 H+ + 3-Phosphoglycerate  (cytosol)

18. 2-Phospho-D-glycerate 2,3-phosphomutase, EC 5.4.2.12
   2-Phospho-D-glycerate <-> 3-Phosphoglycerate  (cytosol)
   Genes: CP011968_1_3096

19. UTP:D-fructose-6-phosphate 1-phosphotransferase, EC 2.7.1.11
   UTP + D-fructose-6-phosphate -> H+ + UDP + D-fructose-1,6-bisphosphate  (cytosol)
   Genes: CP011968_1_3313

20. ITP:D-fructose-6-phosphate 1-phosphotransferase, EC 2.7.1.11
   ITP + D-fructose-6-phosphate -> H+ + IDP + D-fructose-1,6-bisphosphate  (cytosol)
   Genes: CP011968_1_3313

21. ITP:pyruvate 2-O-phosphotransferase, EC 2.7.1.40
   H+ + Phosphoenolpyruvate + IDP -> Pyruvate + ITP  (cytosol)
   Genes: CP011968_1_3312

22. ITP:Sedoheptulose 7-phosphate 1-phosphotransferase, EC 2.7.1.11
   ITP + Sedoheptulose7-phosphate -> H+ + IDP + Sedoheptulose 1,7-bisphosphate  (cytosol)
   Genes: CP011968_1_3313

23. ITP:D-Tagatose 6-phosphate 1-phosphotransferase, EC 2.7.1.11
   ITP + D-Tagatose 6-phosphate -> H+ + IDP + D-Tagatose 1,6-biphosphate  (cytosol)
   Genes: CP011968_1_3313

24. ITP:D-fructose-6-phosphate 1-phosphotransferase, EC 2.7.1.11
   ITP + 6-O-phosphonato-beta-D-fructofuranose -> H+ + IDP + 1,6-di-O-phosphonato-beta-D-fructofuranose  (cytosol)
   Genes: CP011968_1_3313

25. beta-D-Fructose 1,6-bisphosphate 1-phosphohydrolase, EC 3.1.3.11
   H2O + 1,6-di-O-phosphonato-beta-D-fructofuranose -> Phosphate + 6-O-phosphonato-beta-D-fructofuranose  (cytosol)
   Genes: CP011968_1_1138

26. CTP:D-fructose-6-phosphate 1-phosphotransferase, EC 2.7.1.11
   CTP + 6-O-phosphonato-beta-D-fructofuranose -> H+ + CDP + 1,6-di-O-phosphonato-beta-D-fructofuranose  (cytosol)
   Genes: CP011968_1_3313

27. Fructose-bisphosphatase, EC 3.1.3.11
   H2O + 1,6-di-O-phosphonato-beta-D-fructofuranose -> Phosphate + D-fructose-6-phosphate  (cytosol)
   Genes: CP011968_1_1138

28. UTP:D-fructose-6-phosphate 1-phosphotransferase, EC 2.7.1.11
   UTP + 6-O-phosphonato-beta-D-fructofuranose -> H+ + UDP + 1,6-di-O-phosphonato-beta-D-fructofuranose  (cytosol)
   Genes: CP011968_1_3313

29. ATP:D-fructose-6-phosphate 1-phosphotransferase, EC 2.7.1.11
   ATP + 6-O-phosphonato-beta-D-fructofuranose -> H+ + ADP + 1,6-di-O-phosphonato-beta-D-fructofuranose  (cytosol)
   Genes: CP011968_1_3313

30. CTP:Sedoheptulose 7-phosphate 1-phosphotransferase, EC 2.7.1.11
   CTP + Sedoheptulose7-phosphate -> H+ + CDP + Sedoheptulose 1,7-bisphosphate  (cytosol)
   Genes: CP011968_1_3313

31. CTP:D-Tagatose 6-phosphate 1-phosphotransferase, EC 2.7.1.11
   CTP + D-Tagatose 6-phosphate -> H+ + CDP + D-Tagatose 1,6-biphosphate  (cytosol)
   Genes: CP011968_1_3313

32. UTP:pyruvate 2-O-phosphotransferase, EC 2.7.1.40
   H+ + UDP + Phosphoenolpyruvate -> Pyruvate + UTP  (cytosol)
   Genes: CP011968_1_3312

33. UTP:Sedoheptulose 7-phosphate 1-phosphotransferase, EC 2.7.1.11
   UTP + Sedoheptulose7-phosphate -> H+ + UDP + Sedoheptulose 1,7-bisphosphate  (cytosol)
   Genes: CP011968_1_3313

34. UTP:D-Tagatose 6-phosphate 1-phosphotransferase, EC 2.7.1.11
   UTP + D-Tagatose 6-phosphate -> H+ + UDP + D-Tagatose 1,6-biphosphate  (cytosol)
   Genes: CP011968_1_3313

35. dATP:pyruvate 2-O-phosphotransferase, EC 2.7.1.40
   H+ + Phosphoenolpyruvate + dADP -> Pyruvate + dATP  (cytosol)
   Genes: CP011968_1_3312

36. dGTP:pyruvate 2-O-phosphotransferase, EC 2.7.1.40
   H+ + Phosphoenolpyruvate + dGDP -> Pyruvate + dGTP  (cytosol)
   Genes: CP011968_1_3312

37. NTP:pyruvate O2-phosphotransferase, EC 2.7.1.40
   H+ + Phosphoenolpyruvate + NDP -> Pyruvate + NTP  (cytosol)
   Genes: CP011968_1_3312

38. ATP:Sedoheptulose 7-phosphate 1-phosphotransferase, EC 2.7.1.11
   ATP + Sedoheptulose7-phosphate -> H+ + ADP + Sedoheptulose 1,7-bisphosphate  (cytosol)
   Genes: CP011968_1_3313

39. ATP:D-tagatose-6-phosphate 1-phosphotransferase, EC 2.7.1.11
   ATP + D-Tagatose 6-phosphate -> H+ + ADP + D-Tagatose 1,6-biphosphate  (cytosol)
   Genes: CP011968_1_3313

40. 3-Phospho-D-erythronate hydro-lyase, EC 4.2.1.11
   3-Phospho-D-erythronate <-> H2O + Phosphoenol-4-deoxy-3-tetrulosonate  (cytosol)
   Genes: CP011968_1_3095

Genes: CP011968_1_3312, CP011968_1_3095, CP011968_1_3313, CP011968_1_1138, CP011968_1_3097, CP011968_1_1719, CP011968_1_3099, CP011968_1_2980, CP011968_1_3052, CP011968_1_3368, CP011968_1_483, CP011968_1_3098, CP011968_1_3096